One subsystem of AGORA2 Salmonella enterica subsp enterica serovar Agona str 37 F 02, a genome-scale metabolic model of Salmonella enterica subsp enterica serovar Agona str 37 F 02, version 2.01: 3 reactions and 2 genes.

reaction | equation | compartment | EC | gene rule | PMID
Glycodeoxycholate hydrolysis by bile salt hydrolase (EC 3.5.1.24), periplasmatic | Glycodeoxycholic Acid + H2O → deoxycholic acid + Glycine + H+ | periplasm | - | - | -
rxn03289 | 3alpha,7alpha,12alpha,24-Tetrahydroxy-5beta-cholestanoyl-CoA + NAD+ ⇌ 3alpha,7alpha,12alpha-trihydroxy-24-oxo-5beta-cholestan-26-oyl-CoA(4-) + H+ + NADH | cytosol | - | SA37_RS18870 or SA37_RS23780 | -
Taurodeoxycholate hydrolysis by bile salt hydrolase (EC 3.5.1.24), periplasmatic | H2O + Taurodeoxycholic acid → deoxycholic acid + Taurine | periplasm | - | - | -

Subsystem: Bile acid metabolism